Transport, Outer Membrane in an organism or community that the file does not name
Subsystem of 154 (SBRG/bigg_models), a genome-scale metabolic model of an organism or community that the file does not name. It holds 46 reactions and 24 genes.

reaction | equation | compartment | EC | gene rule | PMID
1,4-alpha-D-glucan transport via diffusion (extracellular to periplasm) irreversible | 1,4-alpha-D-glucan [extracellular] → 1,4-alpha-D-glucan [periplasm] | several | 2.4.1.161 | G2583_4861 | -
N-acetylneuraminate transport via diffusion (extracellular to periplasm) | N-Acetylneuraminate [extracellular] ⇌ N-Acetylneuraminate [periplasm] | several | - | G2583_5112 or G2583_1164 or G2583_2756 | -
Adenosine transport via diffusion (extracellular to periplasm) | Adenosine [extracellular] ⇌ Adenosine [periplasm] | several | - | G2583_0522 | -
Adenosylcobalimin transport via ton system (extermal) | H+ [periplasm] + Adenosylcobalamin [extracellular] → H+ [cytosol] + Adenosylcobalamin [periplasm] | several | - | G2583_4781 and (G2583_1525 and G2583_3729 and G2583_3730) | -
Aerobactin secretion (to extracellular) | H+ [periplasm] + aerobactin minus Fe3 [periplasm] → H+ [cytosol] + aerobactin minus Fe3 [extracellular] | several | - | - | -
Aerobactin transport via ton system (extracellular) | Aerobactin [extracellular] + H+ [periplasm] → Aerobactin [periplasm] + H+ [cytosol] | several | - | - | -
Cobinamide transport via ton system (extermal) | H+ [periplasm] + Cobinamide [extracellular] → H+ [cytosol] + Cobinamide [periplasm] | several | - | G2583_4781 and (G2583_1525 and G2583_3729 and G2583_3730) | -
Cob(1)alamin transport via ton system (extermal) | Cob(I)alamin [extracellular] + H+ [periplasm] → Cob(I)alamin [periplasm] + H+ [cytosol] | several | - | G2583_4781 and (G2583_1525 and G2583_3729 and G2583_3730) | -
Chloramphenicol transport via TolC system | Chloramphenicol [periplasm] + H+ [periplasm] → Chloramphenicol [extracellular] + H+ [cytosol] | several | - | G2583_0575 and G2583_2992 and G2583_3761 | -
Coprogen transport via ton system (extracellular) | H+ [periplasm] + coprogen [extracellular] → H+ [cytosol] + coprogen [periplasm] | several | - | G2583_1362 and (G2583_1525 and G2583_3729 and G2583_3730) | -
Copper transport out via proton antiport | Cu+ [cytosol] + H+ [extracellular] → H+ [cytosol] + Cu+ [extracellular] | several | - | G2583_0733 and G2583_0734 and G2583_0735 and G2583_0736 | -
Deoxyadenosine transport via diffusion (extracellular to periplasm) | Deoxyadenosine [extracellular] ⇌ Deoxyadenosine [periplasm] | several | - | G2583_0522 | -
Deoxycytidine transport via diffusion (extracellular to periplasm) | Deoxycytidine [extracellular] ⇌ Deoxycytidine [periplasm] | several | - | G2583_0522 | -
Fatty acid (dodecanoate) transport via facilitated irreversible diffusion (extracellular to periplasm) | Dodecanoate (n-C12:0) [extracellular] → Dodecanoate (n-C12:0) [periplasm] | several | - | G2583_2880 | -
Doxorubicin transport via TolC system | H+ [periplasm] + doxorubicin [periplasm] → doxorubicin [extracellular] + H+ [cytosol] | several | - | G2583_0575 and G2583_2992 and G2583_3761 | -
Deoxyuridine transport via diffusion (extracellular to periplasm) | Deoxyuridine [extracellular] ⇌ Deoxyuridine [periplasm] | several | - | G2583_0522 | -
Ferric 2,3-dihydroxybenzoylserine transport via ton system (extracellular) | H+ [periplasm] + ferric 2,3-dihydroxybenzoylserine [extracellular] → H+ [cytosol] + ferric 2,3-dihydroxybenzoylserine [periplasm] | several | - | (G2583_1033 and (G2583_1525 and G2583_3729 and G2583_3730)) or (G2583_2698 and (G2583_1525 and G2583_3729 and G2583_3730)) | -
Fe(III)hydroxamine transport via ton system (extracellular) | H+ [periplasm] + Fe(III)hydroxamate [extracellular] → H+ [cytosol] + Fe(III)hydroxamate [periplasm] | several | - | G2583_0154 and (G2583_1525 and G2583_3729 and G2583_3730) | -
Ferrichrome transport via ton system (extracellular) | H+ [periplasm] + Ferrichrome [extracellular] → Ferrichrome [periplasm] + H+ [cytosol] | several | - | G2583_0154 and (G2583_1525 and G2583_3729 and G2583_3730) | -
Fe-enterobactin transport via ton system (extracellular) | Fe-enterobactin [extracellular] + H+ [periplasm] → H+ [cytosol] + Fe-enterobactin [periplasm] | several | - | G2583_0746 and (G2583_1525 and G2583_3729 and G2583_3730) | -
Ferroxamine transport via ton system (extracellular) | ferroxamine [extracellular] + H+ [periplasm] → ferroxamine [periplasm] + H+ [cytosol] | several | - | G2583_0154 and (G2583_1525 and G2583_3729 and G2583_3730) | -
Fusidic acid transport via TolC system | H+ [periplasm] + fusidic acid [periplasm] → fusidic acid [extracellular] + H+ [cytosol] | several | - | G2583_0575 and G2583_2992 and G2583_3761 | -
GLCtexi | D-Glucose [extracellular] → D-Glucose [periplasm] | several | - | G2583_4861 | -
Guanine transport via diffusion (extracellular to periplasm) | Guanine [extracellular] ⇌ Guanine [periplasm] | several | - | G2583_0522 | -
Hexadecanoate transport via facilitated irreversible diffusion (extracellular to periplasm) | Hexadecanoate (n-C16:0) [extracellular] → Hexadecanoate (n-C16:0) [periplasm] | several | - | G2583_2880 | -
Hexadecenoate transport via facilitated irreversible diffusion (extracellular to periplasm) | Hexadecenoate (n-C16:1) [extracellular] → Hexadecenoate (n-C16:1) [periplasm] | several | - | G2583_2880 | -
Inosine transport via diffusion (extracellular to periplasm) | Inosine [extracellular] ⇌ Inosine [periplasm] | several | - | G2583_0522 | -
Maltohexaose transport via diffusion (extracellular to periplasm) irreversible | Maltohexaose [extracellular] → Maltohexaose [periplasm] | several | - | G2583_4861 | -
MaltopentaoseMaltotriose transport via diffusion (extracellular to periplasm) irreversible | Maltopentaose [extracellular] → Maltopentaose [periplasm] | several | - | G2583_4861 | -
Maltotriose transport via diffusion (extracellular to periplasm) irreversible | Maltotriose [extracellular] → Maltotriose [periplasm] | several | - | G2583_4861 | -
MaltotetraoseMaltotriose transport via diffusion (extracellular to periplasm) irreversible | Maltotetraose [extracellular] → Maltotetraose [periplasm] | several | - | G2583_4861 | -
MaltoseMaltotriose transport via diffusion (extracellular to periplasm) irreversible | Maltose [extracellular] → Maltose [periplasm] | several | - | G2583_4861 | -
Minocycline transport via TolC system | H+ [periplasm] + minocycline [periplasm] → minocycline [extracellular] + H+ [cytosol] | several | - | G2583_0575 and G2583_2992 and G2583_3761 | -
Myo-inositol phosphate transport via diffusion (extracellular to periplasm) | myo-Inositol hexakisphosphate [extracellular] → myo-Inositol hexakisphosphate [periplasm] | several | - | - | -
Octadecanoate transport via facilitated irreversible diffusion (extracellular to periplasm) | octadecanoate (n-C18:0) [extracellular] → octadecanoate (n-C18:0) [periplasm] | several | - | G2583_2880 | -
Octadecenoate (n-C18:1) transport via facilitated irreversible diffusion (extracellular to periplasm) | octadecenoate (n-C18:1) [extracellular] → octadecenoate (n-C18:1) [periplasm] | several | - | G2583_2880 | -
Protoheme transport irreversible out via diffusion (periplasm to extracellular) | Protoheme [periplasm] → Protoheme [extracellular] | several | - | - | -
Tetradecanoate transport via facilitated irreversible diffusion (extracellular to periplasm) | tetradecanoate (n-C14:0) [extracellular] → tetradecanoate (n-C14:0) [periplasm] | several | - | G2583_2880 | -
Tetradecenoate transport via facilitated irreversible diffusion (extracellular to periplasm) | tetradecenoate (n-C14:1) [extracellular] → tetradecenoate (n-C14:1) [periplasm] | several | - | G2583_2880 | -
Tetracycline transport via TolC system | H+ [periplasm] + tetracycline [periplasm] → H+ [cytosol] + tetracycline [extracellular] | several | - | G2583_0575 and G2583_2992 and G2583_3761 | -
Uridine transport via diffusion (extracellular to periplasm) | Uridine [extracellular] ⇌ Uridine [periplasm] | several | - | G2583_0522 | -
4-hydroxyphenylacetate transport via diffusion (extracellular to periplasm) | 4-Hydroxyphenylacetate [extracellular] ⇌ 4-Hydroxyphenylacetate [periplasm] | several | - | G2583_0277 or G2583_1164 or G2583_1752 or G2583_2756 | -
Novobiocin transport via diffusion (extracellular to periplasm) | novobiocin [extracellular] ⇌ novobiocin [periplasm] | several | - | none (spontaneous) | -
Novobiocin transport via TolC system | novobiocin [periplasm] + H+ [periplasm] → H+ [cytosol] + novobiocin [extracellular] | several | - | G2583_0575 and G2583_2992 and G2583_3761 | -
Rifampin transport via diffusion (extracellular to periplasm) | rifampin [extracellular] ⇌ rifampin [periplasm] | several | - | none (spontaneous) | -
Rifampin transport via TolC system | rifampin [periplasm] + H+ [periplasm] → H+ [cytosol] + rifampin [extracellular] | several | - | G2583_0575 and G2583_2992 and G2583_3761 | -